One subsystem of bin27.mdl (vicru93/Community-scale-metabolic-modelling-in-AD), a genome-scale metabolic model of an organism or community that the file does not name: 6 reactions.
The model file names no subsystems; reactions are grouped by the subsystem or pathway that their identifiers have in BiGG, VMH, KEGG or MetaCyc, so a group may be only a fragment of its pathway.

1. 2-octaprenyl-6-methoxyphenol hydroxylase (anaerobic)
   2-Octaprenyl-6-methoxyphenol + 3 H2O + 2 ATP + NAD -> 2-Octaprenyl-6-methoxy-1,4-benzoquinol + NADH + 2 ADP + 2 Phosphate + 3 H+  (cytosol)
   MetaNetX MNXR138672

2. 2C-methyl-D-erythritol 2,4 cyclodiphosphate dehydratase
   NADH + H+ + 2-C-methyl-D-erythritol2-4-cyclodiphosphate -> H2O + NAD + 1-Hydroxy-2-methyl-2-butenyl 4-diphosphate  (cytosol)
   MetaNetX MNXR101448

3. protoporphyrinogen oxidase (anaerobic), EC 1.3.3.4
   ProtoporphyrinogenIX + 3 Fumarate -> Protoporphyrin + 3 Succinate  (cytosol)
   MetaNetX MNXR103130

4. S-adenosylmethione:2-demethylmenaquinone methyltransferase
   S-Adenosyl-L-methionine + 2-Demethylmenaquinone 8 -> S-Adenosyl-homocysteine + H+ + Menaquinone 8  (cytosol)
   MetaNetX MNXR95823

5. 2-Octaprenyl-3-methyl-6-methoxy-1,4-benzoquinol hydroxylase (anaerobic)
   2-Octaprenyl3-methyl-6-methoxy- 1,4-benzoquinol + 3 H2O + 2 ATP + NAD -> NADH + 2 ADP + 2 Phosphate + 3 H+ + 2-Octaprenyl-3-methyl-5-hydroxy-6-methoxy-1,4-benzoquinol  (cytosol)
   MetaNetX MNXR138670

6. 2-Octaprenylphenol hydroxylase (anaerobic)
   3 H2O + 2 ATP + NAD + 2-Octaprenylphenol -> NADH + 2 ADP + 2 Phosphate + 3 H+ + 2-Octaprenyl-6-hydroxyphenol  (cytosol)
   MetaNetX MNXR102204

Subsystem: Cofactor and Prosthetic Group Biosynthesis